Path2Models BMID000000140524: Streptomycin biosynthesis
Organism: Chitinophaga pinensis (strain ATCC 43595 / DSM 2588 / NCIB 11800 / UQM 2034)
8 reactions and 25 genes.
The model assigns no subsystems; reactions are grouped by the KEGG pathway of their KEGG reaction, so a group may be only a fragment of its pathway. Arrows are two-way because the pipeline did not curate directions.

- H(+) + beta-D-glucose 6-phosphate(2-) + ADP <=> ATP + D-glucopyranose in the intracellular. ATP:D-glucose 6-phosphotransferase (EC 2.7.1.1, 2.7.1.2), encoded by Cpin_2424 or Cpin_6562.
- beta-D-glucose 6-phosphate(2-) <=> 1D-myo-inositol 3-phosphate(2-) in the intracellular. 1D-myo-inositol-3-phosphate lyase (isomerizing) (EC 5.5.1.4), encoded by Cpin_2400 or MetaCyc_GHYR_2458_MONOMER.
- H2O + 1D-myo-inositol 3-phosphate(2-) <=> myo-inositol + phosphate in the intracellular. 1D-myo-Inositol 3-phosphate phosphohydrolase (EC 3.1.3.25), encoded by Cpin_1028 or Cpin_3772 or Cpin_6411 or MetaCyc_GHYR_1045_MONOMER or MetaCyc_GHYR_3133_MONOMER or MetaCyc_GHYR_3844_MONOMER or MetaCyc_GHYR_6499_MONOMER.
- H(+) + dTDP-4-dehydro-6-deoxy-L-mannose(2-) + NADPH <=> NADP(+) + dTDP-6-deoxy-beta-L-mannose in the intracellular. dTDP-6-deoxy-L-talose:NADP+ 4-oxidoreductase (EC 1.1.1.133, 1.1.1.134), encoded by Cpin_1509 or Cpin_2324 or MetaCyc_GHYR_1553_MONOMER or MetaCyc_GHYR_2382_MONOMER.
- dTDP-4-dehydro-6-deoxy-L-mannose(2-) <=> dTDP-4-dehydro-6-deoxy-alpha-D-glucose in the intracellular. dTDP-4-dehydro-6-deoxy-D-glucose 3,5-epimerase (EC 5.1.3.13), encoded by Cpin_1510 or Cpin_4752 or MetaCyc_GHYR_1554_MONOMER.
- H2O + dTDP-4-dehydro-6-deoxy-alpha-D-glucose <=> dTDP-alpha-D-glucose in the intracellular. dTDPglucose 4,6-hydro-lyase (EC 4.2.1.46), encoded by Cpin_1511 or Cpin_1512 or MetaCyc_GHYR_1555_MONOMER.
- H(+) + diphosphate(3-) + dTDP-alpha-D-glucose <=> H(+) + dTTP(3-) + alpha-D-glucose 1-phosphate(2-) in the intracellular. dTTP:alpha-D-glucose-1-phosphate thymidylyltransferase (EC 2.7.7.24, 2.7.7.33), encoded by Cpin_0181 or Cpin_7294 or MetaCyc_GHYR_184_MONOMER.
- beta-D-glucose 6-phosphate(2-) <=> alpha-D-glucose 1-phosphate(2-) in the intracellular. alpha-D-Glucose 1-phosphate 1,6-phosphomutase (EC 5.4.2.2, 5.4.2.5), encoded by Cpin_5884.

Genes: Cpin_2424, Cpin_6562, Cpin_1028, Cpin_3772, Cpin_6411, MetaCyc_GHYR_1045_MONOMER, MetaCyc_GHYR_3133_MONOMER, MetaCyc_GHYR_3844_MONOMER, MetaCyc_GHYR_6499_MONOMER, Cpin_2400, MetaCyc_GHYR_2458_MONOMER, Cpin_1509, Cpin_2324, MetaCyc_GHYR_1553_MONOMER, MetaCyc_GHYR_2382_MONOMER, Cpin_1510, Cpin_4752, MetaCyc_GHYR_1554_MONOMER, Cpin_1511, Cpin_1512, MetaCyc_GHYR_1555_MONOMER, Cpin_0181, Cpin_7294, MetaCyc_GHYR_184_MONOMER, Cpin_5884